Model Exported from COBRA Toolbox (emilpaulitz/PCM): MetaCyc:3-(4-hydroxyphenyl)pyruvate biosynthesis
Organism: an organism or community that the file does not name
8 reactions and 4 genes.

reaction | equation | compartment | EC | gene rule | PMID
L-tyrosine:2-oxoglutarate aminotransferase | alpha-Ketoglutarate, 2-Oxoglutarate + H+, proton + L-Tyrosine => Glutamate + 3-(4-Hydroxyphenyl)pyruvate | chloroplast | - | ATKyr_1_1G64350 | -
L-tyrosine:2-oxoglutarate aminotransferase (reversible) | Glutamate + 3-(4-Hydroxyphenyl)pyruvate => alpha-Ketoglutarate, 2-Oxoglutarate + H+, proton + L-Tyrosine | chloroplast | - | ATKyr_1_1G64350 | -
L-tyrosine:2-oxoglutarate aminotransferase | alpha-Ketoglutarate, 2-Oxoglutarate + H+, proton + L-Tyrosine => Glutamate + 3-(4-Hydroxyphenyl)pyruvate | chloroplast | - | ATKyr_1_2G23420 | -
L-tyrosine:2-oxoglutarate aminotransferase (reversible) | Glutamate + 3-(4-Hydroxyphenyl)pyruvate => alpha-Ketoglutarate, 2-Oxoglutarate + H+, proton + L-Tyrosine | chloroplast | - | ATKyr_1_2G23420 | -
L-tyrosine:2-oxoglutarate aminotransferase | alpha-Ketoglutarate, 2-Oxoglutarate + H+, proton + L-Tyrosine => Glutamate + 3-(4-Hydroxyphenyl)pyruvate | chloroplast | - | ATKyr_1_4G39250 | -
L-tyrosine:2-oxoglutarate aminotransferase (reversible) | Glutamate + 3-(4-Hydroxyphenyl)pyruvate => alpha-Ketoglutarate, 2-Oxoglutarate + H+, proton + L-Tyrosine | chloroplast | - | ATKyr_1_4G39250 | -
L-tyrosine:2-oxoglutarate aminotransferase | alpha-Ketoglutarate, 2-Oxoglutarate + H+, proton + L-Tyrosine => Glutamate + 3-(4-Hydroxyphenyl)pyruvate | chloroplast | - | ATKyr_1_5G18670 | -
L-tyrosine:2-oxoglutarate aminotransferase (reversible) | Glutamate + 3-(4-Hydroxyphenyl)pyruvate => alpha-Ketoglutarate, 2-Oxoglutarate + H+, proton + L-Tyrosine | chloroplast | - | ATKyr_1_5G18670 | -